Phenylalanine, tyrosine and tryptophan biosynthesis in Saccharomyces cerevisiae S288C
Subsystem of The Consensus Genome-Scale Metabolic Model of Yeast (uditakankananonononono/weird-11-ai-evolved-biofactories), a genome-scale metabolic model of Saccharomyces cerevisiae S288C. It holds 21 reactions and 14 genes.

- D-erythrose 4-phosphate + H2O + phosphoenolpyruvate → 7-phospho-2-dehydro-3-deoxy-D-arabino-heptonic acid + phosphate in the mitochondrion. 2-deoxy-D-arabino-heptulosonate 7-phosphate synthetase (EC 2.5.1.54), encoded by ARO3 or ARO4. KEGG R01826; MetaNetX MNXR97218.
- D-erythrose 4-phosphate + H2O + phosphoenolpyruvate → 7-phospho-2-dehydro-3-deoxy-D-arabino-heptonic acid + phosphate in the cytoplasm. 3-deoxy-D-arabino-heptulosonate 7-phosphate synthetase (EC 2.5.1.54), encoded by ARO4 or ARO3. PMID 2880280. KEGG R01826; MetaNetX MNXR97218.
- 7-phospho-2-dehydro-3-deoxy-D-arabino-heptonic acid → 3-dehydroquinate + phosphate in the cytoplasm. 3-dehydroquinate synthase (EC 1.1.1.25, 2.5.1.19, 2.7.1.71, 4.2.1.10, 4.2.3.4), encoded by ARO1. PMID 6355828. KEGG R03083; MetaNetX MNXR97447.
- 3-dehydroquinate → 3-dehydroshikimate + H2O in the cytoplasm. 3-dehydroquinate dehydratase (EC 1.1.1.25, 2.5.1.19, 2.7.1.71, 4.2.1.10, 4.2.3.4), encoded by ARO1. KEGG R03084; MetaNetX MNXR97449.
- 3-dehydroshikimate + H+ + NADPH → NADP(+) + shikimate in the cytoplasm. shikimate dehydrogenase (EC 1.1.1.25, 2.5.1.19, 2.7.1.71, 4.2.1.10, 4.2.3.4), encoded by ARO1. PMID 6355828. KEGG R02413; MetaNetX MNXR104378.
- NADP(+) + prephenate → 3-(4-hydroxyphenyl)pyruvate + CO2 + NADPH in the cytoplasm. prephenate dehydrogenase (NADP) (EC 1.3.1.13), encoded by TYR1. PMID 2697638. KEGG R01730; MetaNetX MNXR103122.
- 3-(4-hydroxyphenyl)pyruvate + L-alanine ⇌ L-tyrosine + pyruvate in the cytoplasm. tyrosine transaminase (EC 2.6.1.57, 2.6.1.7), encoded by ARO9. PMID 9491082, 9491083. KEGG R00734; MetaNetX MNXR105000.
- L-phenylalanine + pyruvate ⇌ keto-phenylpyruvate + L-alanine in the cytoplasm. phenylalanine transaminase (EC 2.6.1.58, 2.6.1.7), encoded by ARO9. PMID 9491082, 9491083. KEGG R00692; MetaNetX MNXR125716. MetaNetX ID curated (PR #220) | KEGG ID curated (PR #220)
- 2-oxoglutarate + L-phenylalanine ⇌ keto-phenylpyruvate + L-glutamate in the cytoplasm. phenylalanine transaminase (EC 2.6.1.39, 2.6.1.57), encoded by ARO8. PMID 9491082, 9491083. KEGG R00694; MetaNetX MNXR126234. MetaNetX ID curated (PR #220)
- keto-phenylpyruvate + L-tryptophan → indole-3-pyruvate + L-phenylalanine in the cytoplasm. tryptophan transaminase (EC 2.6.1.57, 2.6.1.7), encoded by ARO9. PMID 9491082, 9491083. KEGG R00684; MetaNetX MNXR104947.
- ATP + shikimate → 3-phosphoshikimic acid + ADP + H+ in the cytoplasm. shikimate kinase (EC 1.1.1.25, 2.5.1.19, 2.7.1.71, 4.2.1.10, 4.2.3.4), encoded by ARO1. PMID 6355828. KEGG R02412; MetaNetX MNXR104379.
- 3-phosphoshikimic acid + phosphoenolpyruvate → 5-O-(1-carboxyvinyl)-3-phosphoshikimic acid + phosphate in the cytoplasm. 3-phosphoshikimate 1-carboxyvinyltransferase (EC 1.1.1.25, 2.5.1.19, 2.7.1.71, 4.2.1.10, 4.2.3.4), encoded by ARO1. PMID 6355828. KEGG R03460; MetaNetX MNXR103226.
- 5-O-(1-carboxyvinyl)-3-phosphoshikimic acid → chorismate + phosphate in the cytoplasm. chorismate synthase (EC 4.2.3.5), encoded by ARO2. PMID 8971708. KEGG R01714; MetaNetX MNXR96709.
- chorismate + L-glutamine → anthranilate + H+ + L-glutamate + pyruvate in the cytoplasm. anthranilate synthase (EC 4.1.3.27), encoded by TRP2 and TRP3. PMID 8001582. KEGG R00986; MetaNetX MNXR95843.
- anthranilate + PRPP → diphosphate + N-(5-phospho-beta-D-ribosyl)anthranilate in the cytoplasm. anthranilate phosphoribosyltransferase (EC 2.4.2.18), encoded by TRP4. KEGG R01073; MetaNetX MNXR95842.
- N-(5-phospho-beta-D-ribosyl)anthranilate → 1-(2-carboxyphenylamino)-1-deoxy-D-ribulose 5-phosphate in the cytoplasm. phosphoribosylanthranilate isomerase (EC 5.3.1.24), encoded by TRP1. PMID 348687. KEGG R03509; MetaNetX MNXR103156.
- 1-(2-carboxyphenylamino)-1-deoxy-D-ribulose 5-phosphate + H+ → 1-C-(indol-3-yl)glycerol 3-phosphate + CO2 + H2O in the cytoplasm. indole-3-glycerol-phosphate synthase (EC 4.1.1.48, 4.1.3.27), encoded by TRP3. PMID 6323449. KEGG R03508; MetaNetX MNXR100814.
- 1-C-(indol-3-yl)glycerol 3-phosphate + L-serine → glyceraldehyde 3-phosphate + H2O + L-tryptophan in the cytoplasm. tryptophan synthase (indoleglycerol phosphate) (EC 4.2.1.20), encoded by TRP5. PMID 6342605. MetaNetX MNXR132685.
- 2-oxoglutarate + L-tryptophan → indole-3-pyruvate + L-glutamate in the cytoplasm. tryptophan transaminase (EC 2.6.1.39, 2.6.1.57), encoded by ARO8. PMID 9491082, 9491083. KEGG R00684; MetaNetX MNXR104947.
- chorismate → prephenate in the cytoplasm. chorismate mutase (EC 5.4.99.5), encoded by ARO7. PMID 3027508. KEGG R01715; MetaNetX MNXR96708.
- H+ + prephenate → CO2 + H2O + keto-phenylpyruvate in the cytoplasm. prephenate dehydratase (EC 4.2.1.51), encoded by PHA2. PMID 7502583. KEGG R01373; MetaNetX MNXR126086. MetaNetX ID curated (PR #220)